GCA_006742065.1 (dienerlab/2026_strain_course): bile acid 7beta-dehydroxylation
Organism: an organism or community that the file does not name
4 reactions and 5 genes.

reaction | equation | compartment | EC | gene rule | PMID
3-dehydro-bile acid Δ4,6-reductase | H+ + NADH + 12alpha-Hydroxy-3-oxochola-4,6-dienoate → NAD + 12-alpha-hydroxy-3 oxochol-4-enoate | cytosol | 1.3.1.116 | AP019716_1_3004 or AP019717_1_205 or AP019717_1_402 | -
rxn43871_c0 | H+ + NADH + 12-alpha-hydroxy-3 oxochol-4-enoate → NAD + (5beta,12alpha)-12-hydroxy-3-oxocholan-24-oate | cytosol | 1.3.1.114 | AP019716_1_2202 or AP019716_1_3496 | -
3-dehydro-bile acid Δ4,6-reductase | H+ + NADH + 3-oxochol-4,6-dienoate-c0 → NAD + 3-oxochol-4-en-24-oate-c0 | cytosol | 1.3.1.116 | AP019716_1_3004 or AP019717_1_205 or AP019717_1_402 | -
3-dehydro-bile acid Δ4,6-reductase | H+ + NADH + 3-oxochol-4-en-24-oate-c0 → NAD + 3-Oxo-5beta-cholanate | cytosol | 1.3.1.114 | AP019716_1_2202 or AP019716_1_3496 | -